Fatty acid synthesis in Klebsiella pneumoniae DMC0526
Subsystem of AGORA2 Klebsiella pneumoniae DMC0526, a genome-scale metabolic model of Klebsiella pneumoniae DMC0526, version 2.01. It holds 137 reactions and 22 genes.
Reactions are grouped by the subsystem they have in other AGORA2 strains.

1. acyl-CoA dehydrogenase (hexanoyl-CoA), EC 1.3.99.3
   FAD + Hexanoyl-CoA (n-C6:0CoA) ⇌ FADH2 + trans-Hex-2-enoyl-CoA  (cytoplasm)
   Genes: HK54_RS15310 or WP_004151338.1 or HK54_RS15300

2. acyl-CoA dehydrogenase (octanoyl-CoA), EC 1.3.3.6, 1.3.8.7, 1.3.8.8
   FAD + Octanoyl-CoA (n-C8:0CoA) ⇌ FADH2 + trans-Oct-2-enoyl-CoA  (cytoplasm)
   Genes: HK54_RS15300 or WP_004151338.1 or HK54_RS15310

3. 3-hydroxyacyl-CoA dehydratase (3-hydroxyoctanoyl-CoA), EC 4.2.1.17
   (S)-3-Hydroxyoctanoyl-CoA ⇌ H2O + trans-Oct-2-enoyl-CoA  (cytoplasm)
   Genes: HK54_RS14000 or HK54_RS11060

4. acyl-CoA dehydrogenase (decanoyl-CoA), EC 1.3.99.3
   Decanoyl-CoA (n-C10:0CoA) + FAD ⇌ trans-Dec-2-enoyl-CoA + FADH2  (cytoplasm)
   Genes: WP_004151338.1 or HK54_RS15300 or HK54_RS15310

5. 3-hydroxyacyl-CoA dehydratase (3-hydroxydecanoyl-CoA), EC 4.2.1.17
   (S)-3-Hydroxydecanoyl-CoA ⇌ trans-Dec-2-enoyl-CoA + H2O  (cytoplasm)
   Genes: HK54_RS14000 or HK54_RS11060

6. acyl-CoA dehydrogenase (dodecanoyl-CoA), EC 1.3.3.6, 1.3.8.7, 1.3.8.8
   Dodecanoyl-CoA (n-C12:0CoA) + FAD ⇌ trans-Dodec-2-enoyl-CoA + FADH2  (cytoplasm)
   Genes: HK54_RS15310 or WP_004151338.1 or HK54_RS15300

7. 3-hydroxyacyl-CoA dehydratase (3-hydroxydodecanoyl-CoA), EC 4.2.1.17
   (S)-3-Hydroxydodecanoyl-CoA ⇌ trans-Dodec-2-enoyl-CoA + H2O  (cytoplasm)
   Genes: HK54_RS11060 or HK54_RS14000

8. 10-methyl-trans-undec-2-enoyl-ACPNAD+ oxidoreductase (A-specific), EC 1.3.1.9
   10-methyl-trans-undec-2-enoyl-ACP + H+ + NADH → 10-methyl-undecanoyl-ACP + NAD+  (cytoplasm)
   Genes: HK54_RS17695

9. 10-methyl-undecanoyl-ACPmalonyl-[acyl-carrier-protein] C-acyltransferase (decarboxylating), EC 2.3.1.41
   10-methyl-undecanoyl-ACP + H+ + Malonyl-[acyl-carrier protein] → 12-methyl-3-oxo-tridecanoyl-ACP + acyl carrier protein + CO2  (cytoplasm)
   Genes: (HK54_RS00340 or HK54_RS26305) and HK54_RS00360

10. 12-methyl-3-oxo-tridecanoyl-ACPNADP+ oxidoreductase, EC 1.1.1.100
   12-methyl-3-oxo-tridecanoyl-ACP + H+ + NADPH ⇌ 12-methyl-3-hydroxy-tridecanoyl-ACP + NADP+  (cytoplasm)
   Genes: HK54_RS00350 or HK54_RS00610 or HK54_RS20345 or HK54_RS19905 or HK54_RS18185

11. Fatty-acyl-ACP synthase (n-C14:0ACP), reversed
   acyl carrier protein + CO2 + H2O + Myristoyl-ACP (n-C14:0ACP) + 2 NADP+ → Dodecanoyl-ACP (n-C12:0ACP) + 3 H+ + Malonyl-[acyl-carrier protein] + 2 NADPH  (cytoplasm)

12. 3-oxoacyl-[acyl-carrier-protein] synthase (n-C14:0), EC 2.3.1.41
   Dodecanoyl-ACP (n-C12:0ACP) + H+ + Malonyl-[acyl-carrier protein] → 3-Oxotetradecanoyl-[acyl-carrier protein] + acyl carrier protein + CO2  (cytoplasm)
   Genes: (HK54_RS00360 and (HK54_RS00340 or HK54_RS26305)) or HK54_RS11105

13. 3-oxoacyl-[acyl-carrier-protein] reductase (n-C14:0), EC 1.1.1.100
   3-Oxotetradecanoyl-[acyl-carrier protein] + H+ + NADPH ⇌ (R)-3-Hydroxytetradecanoyl-[acyl-carrier protein] + NADP+  (cytoplasm)
   Genes: HK54_RS18185 or HK54_RS19905 or HK54_RS00610 or HK54_RS20345 or HK54_RS00350

14. 3-hydroxyacyl-[acyl-carrier-protein] dehydratase (n-C14:0), EC 4.2.1.59
   (R)-3-Hydroxytetradecanoyl-[acyl-carrier protein] → H2O + trans-Tetradec-2-enoyl-[acyl-carrier protein]  (cytoplasm)

15. enoyl-[acyl-carrier-protein] reductase (NADH) (n-C14:0), EC 1.3.1.9
   H+ + NADH + trans-Tetradec-2-enoyl-[acyl-carrier protein] → Myristoyl-ACP (n-C14:0ACP) + NAD+  (cytoplasm)
   Genes: HK54_RS17695

16. 3-oxoacyl-[acyl-carrier-protein] synthase (n-C16:0), EC 2.3.1.41
   H+ + Malonyl-[acyl-carrier protein] + Myristoyl-ACP (n-C14:0ACP) → 3-Oxohexadecanoyl-[acyl-carrier protein] + acyl carrier protein + CO2  (cytoplasm)
   Genes: ((HK54_RS00340 or HK54_RS26305) and HK54_RS00360) or HK54_RS11105

17. 3-oxoacyl-[acyl-carrier-protein] reductase (n-C16:0), EC 1.1.1.100
   3-Oxohexadecanoyl-[acyl-carrier protein] + H+ + NADPH ⇌ R-3-hydroxypalmitoyl-[acyl-carrier protein] + NADP+  (cytoplasm)
   Genes: HK54_RS19905 or HK54_RS18185 or HK54_RS00350 or HK54_RS20345 or HK54_RS00610

18. 3-oxoacyl-[acyl-carrier-protein] synthase (n-C10:0), EC 2.3.1.41
   H+ + Malonyl-[acyl-carrier protein] + Octanoyl-ACP (n-C8:0ACP) → 3-Oxodecanoyl-[acyl-carrier protein] + acyl carrier protein + CO2  (cytoplasm)
   Genes: (HK54_RS00360 and (HK54_RS26305 or HK54_RS00340)) or HK54_RS11105

19. 3-oxoacyl-[acyl-carrier-protein] reductase (n-C10:0), EC 1.1.1.100
   3-Oxodecanoyl-[acyl-carrier protein] + H+ + NADPH ⇌ (R)-3-Hydroxydecanoyl-[acyl-carrier protein] + NADP+  (cytoplasm)
   Genes: HK54_RS18185 or HK54_RS19905 or HK54_RS20345 or HK54_RS00610 or HK54_RS00350

20. 3-hydroxyacyl-[acyl-carrier-protein] dehydratase (n-C10:0), EC 4.2.1.59
   (R)-3-Hydroxydecanoyl-[acyl-carrier protein] → H2O + trans-Dec-2-enoyl-[acyl-carrier protein]  (cytoplasm)

21. enoyl-[acyl-carrier-protein] reductase (NADH) (n-C10:0), EC 1.3.1.9
   H+ + NADH + trans-Dec-2-enoyl-[acyl-carrier protein] → Decanoyl-ACP (n-C10:0ACP) + NAD+  (cytoplasm)
   Genes: HK54_RS17695

22. 3-oxoacyl-[acyl-carrier-protein] synthase (n-C12:0), EC 2.3.1.41
   Decanoyl-ACP (n-C10:0ACP) + H+ + Malonyl-[acyl-carrier protein] → 3-Oxododecanoyl-[acyl-carrier protein] + acyl carrier protein + CO2  (cytoplasm)
   Genes: (HK54_RS00360 and (HK54_RS26305 or HK54_RS00340)) or HK54_RS11105

23. 3-oxoacyl-[acyl-carrier-protein] reductase (n-C12:0), EC 1.1.1.100
   3-Oxododecanoyl-[acyl-carrier protein] + H+ + NADPH ⇌ (R)-3-Hydroxydodecanoyl-[acyl-carrier protein] + NADP+  (cytoplasm)
   Genes: HK54_RS18185 or HK54_RS19905 or HK54_RS00610 or HK54_RS20345 or HK54_RS00350

24. 3-hydroxyacyl-[acyl-carrier-protein] dehydratase (n-C12:0), EC 4.2.1.59
   (R)-3-Hydroxydodecanoyl-[acyl-carrier protein] → H2O + trans-Dodec-2-enoyl-[acyl-carrier protein]  (cytoplasm)

25. enoyl-[acyl-carrier-protein] reductase (NADH) (n-C12:0), EC 1.3.1.9
   H+ + NADH + trans-Dodec-2-enoyl-[acyl-carrier protein] → Dodecanoyl-ACP (n-C12:0ACP) + NAD+  (cytoplasm)
   Genes: HK54_RS17695

26. 10-methyl-dodecanoyl-ACPmalonyl-[acyl-carrier-protein] C-acyltransferase (decarboxylating), EC 2.3.1.41
   10-methyl-dodecanoyl-ACP + H+ + Malonyl-[acyl-carrier protein] → 12-methyl-3-oxo-tetra-decanoyl-ACP + acyl carrier protein + CO2  (cytoplasm)
   Genes: HK54_RS00360 and (HK54_RS26305 or HK54_RS00340)

27. 12-methyl-3-oxo-tetra-decanoyl-ACPNADP+ oxidoreductase, EC 1.1.1.100
   12-methyl-3-oxo-tetra-decanoyl-ACP + H+ + NADPH ⇌ 12-methyl-3-hydroxy-tetra-decanoyl-ACP + NADP+  (cytoplasm)
   Genes: HK54_RS00610 or HK54_RS20345 or HK54_RS00350 or HK54_RS18185 or HK54_RS19905

28. 12-methyl-3-hydroxy-tetra-decanoyl-ACP hydro-lyase, EC 4.2.1.59
   12-methyl-3-hydroxy-tetra-decanoyl-ACP → 12-methyl-trans-tetra-dec-2-enoyl-ACP + H2O  (cytoplasm)

29. 12-methyl-trans-tetra-dec-2-enoyl-ACPNAD+ oxidoreductase (A-specific), EC 1.3.1.9
   12-methyl-trans-tetra-dec-2-enoyl-ACP + H+ + NADH → 12-methyl-tetra-decanoyl-ACP + NAD+  (cytoplasm)
   Genes: HK54_RS17695

30. 12-methyl-tetra-decanoyl-ACPmalonyl-[acyl-carrier-protein] C-acyltransferase (decarboxylating), EC 2.3.1.41
   12-methyl-tetra-decanoyl-ACP + H+ + Malonyl-[acyl-carrier protein] → 14-methyl-3-oxo-hexa-decanoyl-ACP + acyl carrier protein + CO2  (cytoplasm)
   Genes: HK54_RS00360 and (HK54_RS00340 or HK54_RS26305)

31. 14-methyl-3-oxo-hexa-decanoyl-ACPNADP+ oxidoreductase, EC 1.1.1.100
   14-methyl-3-oxo-hexa-decanoyl-ACP + H+ + NADPH ⇌ 14-methyl-3-hydroxy-hexa-decanoyl-ACP + NADP+  (cytoplasm)
   Genes: HK54_RS18185 or HK54_RS19905 or HK54_RS20345 or HK54_RS00610 or HK54_RS00350

32. 14-methyl-3-hydroxy-hexa-decanoyl-ACP hydro-lyase, EC 4.2.1.59
   14-methyl-3-hydroxy-hexa-decanoyl-ACP → 14-methyl-trans-hexa-dec-2-enoyl-ACP + H2O  (cytoplasm)

33. 14-methyl-trans-hexa-dec-2-enoyl-ACPNAD+ oxidoreductase (A-specific), EC 1.3.1.9
   14-methyl-trans-hexa-dec-2-enoyl-ACP + H+ + NADH → 14-methyl-hexa-decanoyl-ACP + NAD+  (cytoplasm)
   Genes: HK54_RS17695

34. 11-methyl-dodecanoyl-ACPmalonyl-[acyl-carrier-protein] C-acyltransferase (decarboxylating), EC 2.3.1.41
   11-methyl-dodecanoyl-ACP + H+ + Malonyl-[acyl-carrier protein] → 13-methyl-3-oxo-tetra-decanoyl-ACP + acyl carrier protein + CO2  (cytoplasm)
   Genes: HK54_RS00360 and (HK54_RS26305 or HK54_RS00340)

35. 13-methyl-3-oxo-tetra-decanoyl-ACPNADP+ oxidoreductase, EC 1.1.1.100
   13-methyl-3-oxo-tetra-decanoyl-ACP + H+ + NADPH ⇌ 13-methyl-3-hydroxy-tetra-decanoyl-ACP + NADP+  (cytoplasm)
   Genes: HK54_RS18185 or HK54_RS19905 or HK54_RS20345 or HK54_RS00610 or HK54_RS00350

36. 13-methyl-3-hydroxy-tetra-decanoyl-ACP hydro-lyase, EC 4.2.1.59
   13-methyl-3-hydroxy-tetra-decanoyl-ACP → 13-methyl-trans-tetra-dec-2-enoyl-ACP + H2O  (cytoplasm)

37. 13-methyl-trans-tetra-dec-2-enoyl-ACPNAD+ oxidoreductase (A-specific), EC 1.3.1.9
   13-methyl-trans-tetra-dec-2-enoyl-ACP + H+ + NADH → 13-methyl-tetra-decanoyl-ACP + NAD+  (cytoplasm)
   Genes: HK54_RS17695

38. 13-methyl-tetra-decanoyl-ACPmalonyl-[acyl-carrier-protein] C-acyltransferase (decarboxylating), EC 2.3.1.41
   13-methyl-tetra-decanoyl-ACP + H+ + Malonyl-[acyl-carrier protein] → 15-methyl-3-oxo-hexa-decanoyl-ACP + acyl carrier protein + CO2  (cytoplasm)
   Genes: (HK54_RS00340 or HK54_RS26305) and HK54_RS00360

39. 15-methyl-3-oxo-hexa-decanoyl-ACPNADP+ oxidoreductase, EC 1.1.1.100
   15-methyl-3-oxo-hexa-decanoyl-ACP + H+ + NADPH ⇌ 15-methyl-3-hydroxy-hexa-decanoyl-ACP + NADP+  (cytoplasm)
   Genes: HK54_RS19905 or HK54_RS18185 or HK54_RS00350 or HK54_RS20345 or HK54_RS00610

40. 15-methyl-3-hydroxy-hexa-decanoyl-ACP hydro-lyase, EC 4.2.1.59
   15-methyl-3-hydroxy-hexa-decanoyl-ACP → 15-methyl-trans-hexa-dec-2-enoyl-ACP + H2O  (cytoplasm)

41. 15-methyl-trans-hexa-dec-2-enoyl-ACPNAD+ oxidoreductase (A-specific), EC 1.3.1.9
   15-methyl-trans-hexa-dec-2-enoyl-ACP + H+ + NADH → 15-methyl-hexa-decanoyl-ACP + NAD+  (cytoplasm)
   Genes: HK54_RS17695

42. 12-methyl-tridecanoyl-ACPmalonyl-[acyl-carrier-protein] C-acyltransferase (decarboxylating), EC 2.3.1.41
   12-methyl-tridecanoyl-ACP + H+ + Malonyl-[acyl-carrier protein] → 14-methyl-3-oxo-pentadecanoyl-ACP + acyl carrier protein + CO2  (cytoplasm)
   Genes: (HK54_RS26305 or HK54_RS00340) and HK54_RS00360

43. 14-methyl-3-oxo-pentadecanoyl-ACPNADP+ oxidoreductase, EC 1.1.1.100
   14-methyl-3-oxo-pentadecanoyl-ACP + H+ + NADPH ⇌ 14-methyl-3-hydroxy-pentadecanoyl-ACP + NADP+  (cytoplasm)
   Genes: HK54_RS20345 or HK54_RS00610 or HK54_RS00350 or HK54_RS18185 or HK54_RS19905

44. 3-oxoacyl-[acyl-carrier-protein] synthase (n-C18:0), EC 2.3.1.41
   H+ + Malonyl-[acyl-carrier protein] + Palmitoyl-ACP (n-C16:0ACP) → 3-Oxooctadecanoyl-[acyl-carrier protein] + acyl carrier protein + CO2  (cytoplasm)
   Genes: (HK54_RS00340 or HK54_RS26305) and HK54_RS00360

45. 3-oxoacyl-[acyl-carrier-protein] reductase (n-C18:0), EC 1.1.1.100
   3-Oxooctadecanoyl-[acyl-carrier protein] + H+ + NADPH ⇌ (R)-3-Hydroxyoctadecanoyl-[acyl-carrier protein] + NADP+  (cytoplasm)
   Genes: HK54_RS19905 or HK54_RS18185 or HK54_RS00350 or HK54_RS00610 or HK54_RS20345

46. 3-hydroxyacyl-[acyl-carrier-protein] dehydratase (n-C18:0), EC 4.2.1.59
   (R)-3-Hydroxyoctadecanoyl-[acyl-carrier protein] → H2O + trans-octadec-2-enoyl-[acyl-carrier protein]  (cytoplasm)

47. enoyl-[acyl-carrier-protein] reductase (NADH) (n-C18:0), EC 1.3.1.9
   H+ + NADH + trans-octadec-2-enoyl-[acyl-carrier protein] → NAD+ + Octadecanoyl-ACP (n-C18:0ACP)  (cytoplasm)
   Genes: HK54_RS17695

48. 2-methylpropionyl-ACPmalonyl-[acyl-carrier-protein] C-acyltransferase (decarboxylating), EC 2.3.1.41
   2-methylpropionyl-ACP,isobutyryl-ACP + H+ + Malonyl-[acyl-carrier protein] → 4-methyl-3-oxo-pentanoyl-ACP + acyl carrier protein + CO2  (cytoplasm)
   Genes: (HK54_RS00340 or HK54_RS26305) and HK54_RS00360

49. 4-methyl-3-oxo-pentanoyl-ACPNADP+ oxidoreductase, EC 1.1.1.100
   4-methyl-3-oxo-pentanoyl-ACP + H+ + NADPH ⇌ 4-methyl-3-hydroxy-pentanoyl-ACP + NADP+  (cytoplasm)
   Genes: HK54_RS20345 or HK54_RS00610 or HK54_RS00350 or HK54_RS18185 or HK54_RS19905

50. 3-methylbutanoyl-ACPmalonyl-[acyl-carrier-protein] C-acyltransferase (decarboxylating), EC 2.3.1.41
   3-methylbutanoyl-ACP,isovaleryl-ACP + H+ + Malonyl-[acyl-carrier protein] → 5-methyl-3-oxo-hexanoyl-ACP + acyl carrier protein + CO2  (cytoplasm)
   Genes: (HK54_RS00340 or HK54_RS26305) and HK54_RS00360

51. 5-methyl-3-oxo-hexanoyl-ACPNADP+ oxidoreductase, EC 1.1.1.100
   5-methyl-3-oxo-hexanoyl-ACP + H+ + NADPH ⇌ 5-methyl-3-hydroxy-hexanoyl-ACP + NADP+  (cytoplasm)
   Genes: HK54_RS19905 or HK54_RS18185 or HK54_RS00350 or HK54_RS00610 or HK54_RS20345

52. 5-methyl-3-hydroxy-hexanoyl-ACP hydro-lyase, EC 4.2.1.59
   5-methyl-3-hydroxy-hexanoyl-ACP → 5-methyl-trans-hex-2-enoyl-ACP + H2O  (cytoplasm)

53. 5-methyl-trans-hex-2-enoyl-ACPNAD+ oxidoreductase (A-specific), EC 1.3.1.9
   5-methyl-trans-hex-2-enoyl-ACP + H+ + NADH → 5-methyl-hexanoyl-ACP + NAD+  (cytoplasm)
   Genes: HK54_RS17695

54. 5-methyl-hexanoyl-ACPmalonyl-[acyl-carrier-protein] C-acyltransferase (decarboxylating), EC 2.3.1.41
   5-methyl-hexanoyl-ACP + H+ + Malonyl-[acyl-carrier protein] → 7-methyl-3-oxo-octanoyl-ACP + acyl carrier protein + CO2  (cytoplasm)
   Genes: (HK54_RS00340 or HK54_RS26305) and HK54_RS00360

55. 7-methyl-3-oxo-octanoyl-ACPNADP+ oxidoreductase, EC 1.1.1.100
   7-methyl-3-oxo-octanoyl-ACP + H+ + NADPH ⇌ 7-methyl-3-hydroxy-octanoyl-ACP + NADP+  (cytoplasm)
   Genes: HK54_RS00350 or HK54_RS20345 or HK54_RS00610 or HK54_RS19905 or HK54_RS18185

56. 7-methyl-3-hydroxy-octanoyl-ACP hydro-lyase, EC 4.2.1.59
   7-methyl-3-hydroxy-octanoyl-ACP → 7-methyl-trans-oct-2-enoyl-ACP + H2O  (cytoplasm)

57. 7-methyl-trans-oct-2-enoyl-ACPNAD+ oxidoreductase (A-specific), EC 1.3.1.9
   7-methyl-trans-oct-2-enoyl-ACP + H+ + NADH → 7-methyl-octanoyl-ACP + NAD+  (cytoplasm)
   Genes: HK54_RS17695

58. 7-methyl-octanoyl-ACPmalonyl-[acyl-carrier-protein] C-acyltransferase (decarboxylating), EC 2.3.1.41
   7-methyl-octanoyl-ACP + H+ + Malonyl-[acyl-carrier protein] → 9-methyl-3-oxo-decanoyl-ACP + acyl carrier protein + CO2  (cytoplasm)
   Genes: (HK54_RS00340 or HK54_RS26305) and HK54_RS00360

59. 9-methyl-3-oxo-decanoyl-ACPNADP+ oxidoreductase, EC 1.1.1.100
   9-methyl-3-oxo-decanoyl-ACP + H+ + NADPH ⇌ 9-methyl-3-hydroxy-decanoyl-ACP + NADP+  (cytoplasm)
   Genes: HK54_RS20345 or HK54_RS00610 or HK54_RS00350 or HK54_RS18185 or HK54_RS19905

60. 9-methyl-3-hydroxy-decanoyl-ACP hydro-lyase, EC 4.2.1.59
   9-methyl-3-hydroxy-decanoyl-ACP → 9-methyl-trans-dec-2-enoyl-ACP + H2O  (cytoplasm)

61. 9-methyl-trans-dec-2-enoyl-ACPNAD+ oxidoreductase (A-specific), EC 1.3.1.9
   9-methyl-trans-dec-2-enoyl-ACP + H+ + NADH → 9-methyl-decanoyl-ACP + NAD+  (cytoplasm)
   Genes: HK54_RS17695

62. 9-methyl-decanoyl-ACPmalonyl-[acyl-carrier-protein] C-acyltransferase (decarboxylating), EC 2.3.1.41
   9-methyl-decanoyl-ACP + H+ + Malonyl-[acyl-carrier protein] → 11-methyl-3-oxo-dodecanoyl-ACP + acyl carrier protein + CO2  (cytoplasm)
   Genes: HK54_RS00360 and (HK54_RS26305 or HK54_RS00340)

63. 11-methyl-3-oxo-dodecanoyl-ACPNADP+ oxidoreductase, EC 1.1.1.100
   11-methyl-3-oxo-dodecanoyl-ACP + H+ + NADPH ⇌ 11-methyl-3-hydroxy-dodecanoyl-ACP + NADP+  (cytoplasm)
   Genes: HK54_RS19905 or HK54_RS18185 or HK54_RS00350 or HK54_RS00610 or HK54_RS20345

64. 11-methyl-3-hydroxy-dodecanoyl-ACP hydro-lyase, EC 4.2.1.59
   11-methyl-3-hydroxy-dodecanoyl-ACP → 11-methyl-trans-dodec-2-enoyl-ACP + H2O  (cytoplasm)

65. 11-methyl-trans-dodec-2-enoyl-ACPNAD+ oxidoreductase (A-specific), EC 1.3.1.9
   11-methyl-trans-dodec-2-enoyl-ACP + H+ + NADH → 11-methyl-dodecanoyl-ACP + NAD+  (cytoplasm)
   Genes: HK54_RS17695

66. 4-methyl-3-oxo-hexanoyl-ACPmalonyl-[acyl-carrier-protein] C-acyltransferase (decarboxylating), EC 2.3.1.41
   2-methylbutanoyl-ACP,2-methylbutyryl-ACP + H+ + Malonyl-[acyl-carrier protein] → 4-methyl-3-oxo-hexanoyl-ACP + acyl carrier protein + CO2  (cytoplasm)
   Genes: HK54_RS00360 and (HK54_RS26305 or HK54_RS00340)

67. 4-methyl-3-oxo-hexanoyl-ACPNADP+ oxidoreductase, EC 1.1.1.100
   4-methyl-3-oxo-hexanoyl-ACP + H+ + NADPH ⇌ 4-methyl-3-hydroxy-hexanoyl-ACP + NADP+  (cytoplasm)
   Genes: HK54_RS00350 or HK54_RS20345 or HK54_RS00610 or HK54_RS19905 or HK54_RS18185

68. 4-methyl-3-hydroxy-hexanoyl-ACP hydro-lyase, EC 4.2.1.59
   4-methyl-3-hydroxy-hexanoyl-ACP → 4-methyl-trans-hex-2-enoyl-ACP + H2O  (cytoplasm)

69. 4-methyl-trans-hex-2-enoyl-ACPNAD+ oxidoreductase (A-specific), EC 1.3.1.9
   4-methyl-trans-hex-2-enoyl-ACP + H+ + NADH → 4-methyl-hexanoyl-ACP + NAD+  (cytoplasm)
   Genes: HK54_RS17695

70. 4-methyl-hexanoyl-ACPmalonyl-[acyl-carrier-protein] C-acyltransferase (decarboxylating), EC 2.3.1.41
   4-methyl-hexanoyl-ACP + H+ + Malonyl-[acyl-carrier protein] → 6-methyl-3-oxo-octanoyl-ACP + acyl carrier protein + CO2  (cytoplasm)
   Genes: HK54_RS00360 and (HK54_RS00340 or HK54_RS26305)

71. 6-methyl-3-oxo-octanoyl-ACPNADP+ oxidoreductase, EC 1.1.1.100
   6-methyl-3-oxo-octanoyl-ACP + H+ + NADPH ⇌ 6-methyl-3-hydroxy-octanoyl-ACP + NADP+  (cytoplasm)
   Genes: HK54_RS19905 or HK54_RS18185 or HK54_RS00350 or HK54_RS00610 or HK54_RS20345

72. 6-methyl-3-hydroxy-octanoyl-ACP hydro-lyase, EC 4.2.1.59
   6-methyl-3-hydroxy-octanoyl-ACP → 6-methyl-trans-oct-2-enoyl-ACP + H2O  (cytoplasm)

73. 6-methyl-trans-oct-2-enoyl-ACPNAD+ oxidoreductase (A-specific), EC 1.3.1.9
   6-methyl-trans-oct-2-enoyl-ACP + H+ + NADH → 6-methyl-octanoyl-ACP + NAD+  (cytoplasm)
   Genes: HK54_RS17695

74. 6-methyl-octanoyl-ACPmalonyl-[acyl-carrier-protein] C-acyltransferase (decarboxylating), EC 2.3.1.41
   6-methyl-octanoyl-ACP + H+ + Malonyl-[acyl-carrier protein] → 8-methyl-3-oxo-decanoyl-ACP + acyl carrier protein + CO2  (cytoplasm)
   Genes: (HK54_RS26305 or HK54_RS00340) and HK54_RS00360

75. 8-methyl-3-oxo-decanoyl-ACPNADP+ oxidoreductase, EC 1.1.1.100
   8-methyl-3-oxo-decanoyl-ACP + H+ + NADPH ⇌ 8-methyl-3-hydroxy-decanoyl-ACP + NADP+  (cytoplasm)
   Genes: HK54_RS19905 or HK54_RS18185 or HK54_RS00350 or HK54_RS00610 or HK54_RS20345

76. 8-methyl-3-hydroxy-decanoyl-ACP hydro-lyase, EC 4.2.1.59
   8-methyl-3-hydroxy-decanoyl-ACP → 8-methyl-trans-dec-2-enoyl-ACP + H2O  (cytoplasm)

77. 8-methyl-trans-dec-2-enoyl-ACPNAD+ oxidoreductase (A-specific), EC 1.3.1.9
   8-methyl-trans-dec-2-enoyl-ACP + H+ + NADH → 8-methyl-decanoyl-ACP + NAD+  (cytoplasm)
   Genes: HK54_RS17695

78. 8-methyl-decanoyl-ACPmalonyl-[acyl-carrier-protein] C-acyltransferase (decarboxylating), EC 2.3.1.41
   8-methyl-decanoyl-ACP + H+ + Malonyl-[acyl-carrier protein] → 10-methyl-3-oxo-dodecanoyl-ACP + acyl carrier protein + CO2  (cytoplasm)
   Genes: HK54_RS00360 and (HK54_RS00340 or HK54_RS26305)

79. 10-methyl-3-oxo-dodecanoyl-ACPNADP+ oxidoreductase, EC 1.1.1.100
   10-methyl-3-oxo-dodecanoyl-ACP + H+ + NADPH ⇌ 10-methyl-3-hydroxy-dodecanoyl-ACP + NADP+  (cytoplasm)
   Genes: HK54_RS00350 or HK54_RS20345 or HK54_RS00610 or HK54_RS19905 or HK54_RS18185

80. 10-methyl-3-hydroxy-dodecanoyl-ACP hydro-lyase, EC 4.2.1.59
   10-methyl-3-hydroxy-dodecanoyl-ACP → 10-methyl-trans-dodec-2-enoyl-ACP + H2O  (cytoplasm)

81. 10-methyl-trans-dodec-2-enoyl-ACPNAD+ oxidoreductase (A-specific), EC 1.3.1.9
   10-methyl-trans-dodec-2-enoyl-ACP + H+ + NADH → 10-methyl-dodecanoyl-ACP + NAD+  (cytoplasm)
   Genes: HK54_RS17695

82. 4-methyl-pentanoyl-ACPmalonyl-[acyl-carrier-protein] C-acyltransferase (decarboxylating), EC 2.3.1.41
   4-methyl-pentanoyl-ACP + H+ + Malonyl-[acyl-carrier protein] → 6-methyl-3-oxo-heptanoyl-ACP + acyl carrier protein + CO2  (cytoplasm)
   Genes: HK54_RS00360 and (HK54_RS26305 or HK54_RS00340)

83. 6-methyl-3-oxo-heptanoyl-ACPNADP+ oxidoreductase, EC 1.1.1.100
   6-methyl-3-oxo-heptanoyl-ACP + H+ + NADPH ⇌ 6-methyl-3-hydroxy-heptanoyl-ACP + NADP+  (cytoplasm)
   Genes: HK54_RS18185 or HK54_RS19905 or HK54_RS20345 or HK54_RS00610 or HK54_RS00350

84. 3-oxoacyl-[acyl-carrier-protein] synthase (n-C6:0), EC 2.3.1.41
   Butyryl-ACP (n-C4:0ACP) + H+ + Malonyl-[acyl-carrier protein] → 3-Oxohexanoyl-[acyl-carrier protein] + acyl carrier protein + CO2  (cytoplasm)
   Genes: ((HK54_RS26305 or HK54_RS00340) and HK54_RS00360) or HK54_RS11105

85. 3-oxoacyl-[acyl-carrier-protein] reductase (n-C6:0), EC 1.1.1.100
   3-Oxohexanoyl-[acyl-carrier protein] + H+ + NADPH ⇌ (R)-3-Hydroxyhexanoyl-[acyl-carrier protein] + NADP+  (cytoplasm)
   Genes: HK54_RS00350 or HK54_RS20345 or HK54_RS00610 or HK54_RS19905 or HK54_RS18185

86. 3-hydroxyacyl-[acyl-carrier-protein] dehydratase (n-C6:0), EC 4.2.1.59
   (R)-3-Hydroxyhexanoyl-[acyl-carrier protein] → H2O + trans-Hex-2-enoyl-[acyl-carrier protein]  (cytoplasm)

87. enoyl-[acyl-carrier-protein] reductase (NADH) (n-C6:0), EC 1.3.1.9
   H+ + NADH + trans-Hex-2-enoyl-[acyl-carrier protein] → Hexanoyl-ACP (n-C6:0ACP) + NAD+  (cytoplasm)
   Genes: HK54_RS17695

88. 3-oxoacyl-[acyl-carrier-protein] synthase (n-C8:0), EC 2.3.1.41
   H+ + Hexanoyl-ACP (n-C6:0ACP) + Malonyl-[acyl-carrier protein] → 3-Oxooctanoyl-[acyl-carrier protein] + acyl carrier protein + CO2  (cytoplasm)
   Genes: (HK54_RS00360 and (HK54_RS26305 or HK54_RS00340)) or HK54_RS11105

89. 3-oxoacyl-[acyl-carrier-protein] reductase (n-C8:0), EC 1.1.1.100
   3-Oxooctanoyl-[acyl-carrier protein] + H+ + NADPH ⇌ (R)-3-Hydroxyoctanoyl-[acyl-carrier protein] + NADP+  (cytoplasm)
   Genes: HK54_RS19905 or HK54_RS18185 or HK54_RS00350 or HK54_RS20345 or HK54_RS00610

90. 3-hydroxyacyl-[acyl-carrier-protein] dehydratase (n-C8:0), EC 4.2.1.59
   (R)-3-Hydroxyoctanoyl-[acyl-carrier protein] → H2O + trans-Oct-2-enoyl-[acyl-carrier protein]  (cytoplasm)

91. enoyl-[acyl-carrier-protein] reductase (NADH) (n-C8:0), EC 1.3.1.9
   H+ + NADH + trans-Oct-2-enoyl-[acyl-carrier protein] → NAD+ + Octanoyl-ACP (n-C8:0ACP)  (cytoplasm)
   Genes: HK54_RS17695

92. 6-methyl-heptanoyl-ACPmalonyl-[acyl-carrier-protein] C-acyltransferase (decarboxylating), EC 2.3.1.41
   6-methyl-heptanoyl-ACP + H+ + Malonyl-[acyl-carrier protein] → 8-methyl-3-oxo-nonanoyl-ACP + acyl carrier protein + CO2  (cytoplasm)
   Genes: HK54_RS00360 and (HK54_RS26305 or HK54_RS00340)

93. 8-methyl-3-oxo-nonanoyl-ACPNADP+ oxidoreductase, EC 1.1.1.100
   8-methyl-3-oxo-nonanoyl-ACP + H+ + NADPH ⇌ 8-methyl-3-hydroxy-nonanoyl-ACP + NADP+  (cytoplasm)
   Genes: HK54_RS18185 or HK54_RS19905 or HK54_RS00610 or HK54_RS20345 or HK54_RS00350

94. 8-methyl-nonanoyl-ACPmalonyl-[acyl-carrier-protein] C-acyltransferase (decarboxylating), EC 2.3.1.41
   8-methyl-nonanoyl-ACP + H+ + Malonyl-[acyl-carrier protein] → 10-methyl-3-oxo-undecanoyl-ACP + acyl carrier protein + CO2  (cytoplasm)
   Genes: (HK54_RS26305 or HK54_RS00340) and HK54_RS00360

95. 10-methyl-3-oxo-undecanoyl-ACPNADP+ oxidoreductase, EC 1.1.1.100
   10-methyl-3-oxo-undecanoyl-ACP + H+ + NADPH ⇌ 10-methyl-3-hydroxy-undecanoyl-ACP + NADP+  (cytoplasm)
   Genes: HK54_RS19905 or HK54_RS18185 or HK54_RS00350 or HK54_RS00610 or HK54_RS20345

96. beta-ketoacyl-ACP synthase, EC 2.3.1.41
   Acetyl-ACP + H+ + Malonyl-[acyl-carrier protein] → acyl carrier protein + Acetoacetyl-ACP + CO2  (cytoplasm)
   Genes: (HK54_RS00360 and (HK54_RS26305 or HK54_RS00340)) or HK54_RS11105

97. 3-oxoacyl-[acyl-carrier-protein] reductase (n-C4:0), EC 1.1.1.100
   Acetoacetyl-ACP + H+ + NADPH ⇌ (3R)-3-Hydroxyacyl-[acyl-carrier protein] + NADP+  (cytoplasm)
   Genes: HK54_RS00610 or HK54_RS20345 or HK54_RS00350 or HK54_RS18185 or HK54_RS19905

98. 3-hydroxyacyl-[acyl-carrier-protein] dehydratase (n-C4:0), EC 4.2.1.59
   (3R)-3-Hydroxyacyl-[acyl-carrier protein] → But-2-enoyl-[acyl-carrier protein] + H2O  (cytoplasm)

99. enoyl-[acyl-carrier-protein] reductase (NADH) (n-C4:0), EC 1.3.1.9
   But-2-enoyl-[acyl-carrier protein] + H+ + NADH → Butyryl-ACP (n-C4:0ACP) + NAD+  (cytoplasm)
   Genes: HK54_RS17695

100. 12-methyl-trans-tridec-2-enoyl-ACPNAD+ oxidoreductase (A-specific), EC 1.3.1.9
   12-methyl-trans-tridec-2-enoyl-ACP + H+ + NADH → 12-methyl-tridecanoyl-ACP + NAD+  (cytoplasm)
   Genes: HK54_RS17695

101. 14-methyl-trans-pentadec-2-enoyl-ACPNAD+ oxidoreductase (A-specific), EC 1.3.1.9
   14-methyl-trans-pentadec-2-enoyl-ACP + H+ + NADH → 14-methyl-pentadecanoyl-ACP + NAD+  (cytoplasm)
   Genes: HK54_RS17695

102. enoyl-[acyl-carrier-protein] reductase (NADH) (n-C16:0), EC 1.3.1.9
   H+ + NADH + trans-Hexadec-2-enoyl-[acyl-carrier protein] → NAD+ + Palmitoyl-ACP (n-C16:0ACP)  (cytoplasm)
   Genes: HK54_RS17695

103. 4-methyl-trans-pent-2-enoyl-ACPNAD+ oxidoreductase (A-specific), EC 1.3.1.9
   4-methyl-trans-pent-2-enoyl-ACP + H+ + NADH → 4-methyl-pentanoyl-ACP + NAD+  (cytoplasm)
   Genes: HK54_RS17695

104. 6-methyl-trans-hept-2-enoyl-ACPNAD+ oxidoreductase (A-specific), EC 1.3.1.9
   6-methyl-trans-hept-2-enoyl-ACP + H+ + NADH → 6-methyl-heptanoyl-ACP + NAD+  (cytoplasm)
   Genes: HK54_RS17695

105. 8-methyl-trans-non-2-enoyl-ACPNAD+ oxidoreductase (A-specific), EC 1.3.1.9
   8-methyl-trans-non-2-enoyl-ACP + H+ + NADH → 8-methyl-nonanoyl-ACP + NAD+  (cytoplasm)
   Genes: HK54_RS17695

106. 3-hydroxyacyl-CoA dehydratase (3-hydroxyisobutyryl-CoA), EC 4.2.1.17
   2-Methylprop-2-enoyl-CoA + H2O → (S)-3-Hydroxyisobutyryl-CoA  (cytoplasm)
   Genes: HK54_RS11060 or HK54_RS14000

107. 2-Methylprop-2-enoyl-CoA (2-Methylbut-2-enoyl-CoA), EC 4.2.1.17
   2-methylcrotonoyl-CoA(4-) + H2O ⇌ (2S,3S)-3-hydroxy-2-methylbutanoyl-CoA(4-)  (cytoplasm)
   Genes: HK54_RS11060 or HK54_RS14000

108. 3-hydroxyacyl-CoA dehydrogenase (2-Methylacetoacetyl-CoA), EC 1.1.1.35
   (2S,3S)-3-hydroxy-2-methylbutanoyl-CoA(4-) + NAD+ ⇌ 2-methylacetoacetyl-CoA(4-) + H+ + NADH  (cytoplasm)
   Genes: ((HK54_RS11060 or HK54_RS14000 or HK54_RS07155 or WP_071526697.1) and unknown gene) or HK54_RS14000 or HK54_RS11060 or HK54_RS07155 or WP_071526697.1

109. Fatty-Acid- Coenzyme A Ligase (Tetradecanoate), EC 6.2.1.3
   ATP + CoA + tetradecanoate (n-C14:0) → AMP + Diphosphate + Tetradecanoyl-CoA (n-C14:0CoA)  (cytoplasm)
   Genes: WP_002910904.1 or HK54_RS01130 or WP_004150815.1

110. acyl-CoA dehydrogenase (tetradecanoyl-CoA), EC 1.3.3.6, 1.3.8.7, 1.3.8.8
   FAD + Tetradecanoyl-CoA (n-C14:0CoA) ⇌ FADH2 + trans-Tetradec-2-enoyl-CoA  (cytoplasm)
   Genes: HK54_RS15300 or WP_004151338.1 or HK54_RS15310

111. 3-hydroxyacyl-CoA dehydratase (3-hydroxytetradecanoyl-CoA), EC 4.2.1.17
   (S)-3-Hydroxytetradecanoyl-CoA ⇌ H2O + trans-Tetradec-2-enoyl-CoA  (cytoplasm)
   Genes: HK54_RS11060 or HK54_RS14000

112. C160 Fatty Acid Activation, EC 6.2.1.3
   ATP + CoA + Hexadecanoate (n-C16:0) → AMP + Palmitoyl-CoA (n-C16:0CoA) + Diphosphate  (cytoplasm)
   Genes: HK54_RS01130 or WP_004150815.1 or WP_002910904.1

113. acyl-CoA dehydrogenase (hexadecanoyl-CoA), EC 1.3.3.6, 1.3.8.7, 1.3.8.8
   FAD + Palmitoyl-CoA (n-C16:0CoA) ⇌ FADH2 + trans-Hexadec-2-enoyl-CoA  (cytoplasm)
   Genes: WP_004151338.1 or HK54_RS15300 or HK54_RS15310

114. 3-hydroxyacyl-CoA dehydratase (3-hydroxyhexadecanoyl-CoA), EC 4.2.1.17
   (S)-3-Hydroxyhexadecanoyl-CoA ⇌ H2O + trans-Hexadec-2-enoyl-CoA  (cytoplasm)
   Genes: HK54_RS11060 or HK54_RS14000

115. Fatty-Acid- Coenzyme A Ligase (Hexadecenoate)
   ATP + CoA + Hexadecenoate (n-C16:1) ⇌ AMP + Hexadecenoyl-CoA (n-C16:1CoA) + Diphosphate  (cytoplasm)
   Genes: WP_004150815.1 or HK54_RS01130 or WP_002910904.1

116. C180 Fatty Acid Activation, EC 6.2.1.3
   ATP + CoA + octadecanoate (n-C18:0) → AMP + Diphosphate + Stearoyl-CoA (n-C18:0CoA)  (cytoplasm)
   Genes: WP_002910904.1 or HK54_RS01130 or WP_004150815.1

117. C181 Fatty Acid Activation, EC 6.2.1.3
   ATP + CoA + octadecenoate (n-C18:1) → AMP + Octadecenoyl-CoA (n-C18:1CoA) + Diphosphate  (cytoplasm)
   Genes: WP_004150815.1 or HK54_RS01130 or WP_002910904.1

118. fatty-acid--CoA ligase (ANTEISO15), EC 6.2.1.3
   ATP + CoA + Fatty acid (Anteiso-C15:0) ⇌ fa4coa,Anteiso-C15:0 CoA Anteisopentadecanoyl-CoA + AMP + Diphosphate  (cytoplasm)
   Genes: WP_002910904.1 or HK54_RS01130 or WP_004150815.1

119. fatty-acid--CoA ligase (ANTEISO17), EC 6.2.1.3
   ATP + CoA + Fatty acid (Anteiso-C17:0) ⇌ fa12coa,Anteiso-C17:0 CoA Anteisoheptadecanoyl-CoA + AMP + Diphosphate  (cytoplasm)
   Genes: HK54_RS01130 or WP_004150815.1 or WP_002910904.1

120. fatty-acid--CoA ligase (ISO14), EC 6.2.1.3
   ATP + CoA + Fatty acid (Iso-C14:0) ⇌ AMP + fa1coa,Iso-C14:0 CoA Isotetradecanoyl-CoA + Diphosphate  (cytoplasm)
   Genes: HK54_RS01130 or WP_004150815.1 or WP_002910904.1

121. fatty-acid--CoA ligase (ISO15), EC 6.2.1.3
   ATP + CoA + Fatty acid (Iso-C15:0) ⇌ AMP + fa3coa,Iso-C15:0 CoA Isopentadecanoyl-CoA + Diphosphate  (cytoplasm)
   Genes: HK54_RS01130 or WP_004150815.1 or WP_002910904.1

122. fatty-acid--CoA ligase (ISO16), EC 6.2.1.3
   ATP + CoA + Fatty acid (iso-C16:0) ⇌ AMP + fa6coa,Iso-C16:0 CoA Isohexadecanoyl-CoA + Diphosphate  (cytoplasm)
   Genes: WP_002910904.1 or HK54_RS01130 or WP_004150815.1

123. fatty-acid--CoA ligase (ISO17), EC 6.2.1.3
   ATP + CoA + Fatty acid (Iso-C17:0) ⇌ AMP + fa11coa, Iso-C17:0 CoA Isoheptadecanoyl-CoA + Diphosphate  (cytoplasm)
   Genes: WP_002910904.1 or WP_004150815.1 or HK54_RS01130

124. 3-hydroxyacyl-CoA dehydrogenase (acetoacetyl-CoA), EC 1.1.1.35
   Acetoacetyl-CoA + H+ + NADH ⇌ (S)-3-hydroxybutanoyl-CoA(4-) + NAD+  (cytoplasm)
   Genes: (unknown gene and (HK54_RS14000 or HK54_RS11060 or HK54_RS07155 or WP_071526697.1)) or HK54_RS07155 or HK54_RS11060 or HK54_RS14000 or WP_071526697.1

125. 3-hydroxyacyl-CoA dehydratase (3-hydroxybutanoyl-CoA), EC 4.2.1.17
   (S)-3-hydroxybutanoyl-CoA(4-) ⇌ crotonoyl-CoA(4-) + H2O  (cytoplasm)
   Genes: HK54_RS11060 or HK54_RS14000

126. 3-hydroxyacyl-CoA dehydrogenase (3-oxohexanoyl-CoA), EC 1.1.1.35
   3-Oxohexanoyl-CoA + H+ + NADH ⇌ (S)-3-Hydroxyhexanoyl-CoA + NAD+  (cytoplasm)
   Genes: ((HK54_RS14000 or HK54_RS11060 or HK54_RS07155 or WP_071526697.1) and unknown gene) or WP_071526697.1 or HK54_RS14000 or HK54_RS11060 or HK54_RS07155

127. 3-hydroxyacyl-CoA dehydrogenase (3-oxooctanoyl-CoA), EC 1.1.1.35
   3-Oxooctanoyl-CoA + H+ + NADH ⇌ (S)-3-Hydroxyoctanoyl-CoA + NAD+  (cytoplasm)
   Genes: ((WP_071526697.1 or HK54_RS11060 or HK54_RS14000 or HK54_RS07155) and unknown gene) or WP_071526697.1 or HK54_RS11060 or HK54_RS14000 or HK54_RS07155

128. 3-hydroxyacyl-CoA dehydrogenase (3-oxodecanoyl-CoA), EC 1.1.1.35
   3-Oxodecanoyl-CoA + H+ + NADH ⇌ (S)-3-Hydroxydecanoyl-CoA + NAD+  (cytoplasm)
   Genes: (unknown gene and (WP_071526697.1 or HK54_RS07155 or HK54_RS11060 or HK54_RS14000)) or HK54_RS14000 or HK54_RS11060 or HK54_RS07155 or WP_071526697.1

129. 3-hydroxyacyl-CoA dehydrogenase (3-oxododecanoyl-CoA), EC 1.1.1.35
   3-Oxododecanoyl-CoA + H+ + NADH ⇌ (S)-3-Hydroxydodecanoyl-CoA + NAD+  (cytoplasm)
   Genes: ((WP_071526697.1 or HK54_RS07155 or HK54_RS11060 or HK54_RS14000) and unknown gene) or HK54_RS07155 or HK54_RS14000 or HK54_RS11060 or WP_071526697.1

130. 3-hydroxyacyl-CoA dehydrogenase (3-oxotetradecanoyl-CoA), EC 1.1.1.35
   3-Oxotetradecanoyl-CoA + H+ + NADH ⇌ (S)-3-Hydroxytetradecanoyl-CoA + NAD+  (cytoplasm)
   Genes: (unknown gene and (WP_071526697.1 or HK54_RS11060 or HK54_RS14000 or HK54_RS07155)) or WP_071526697.1 or HK54_RS07155 or HK54_RS11060 or HK54_RS14000

131. 3-hydroxyacyl-CoA dehydrogenase (3-oxohexadecanoyl-CoA), EC 1.1.1.35
   3-oxopalmitoyl-CoA(4-) + H+ + NADH ⇌ (S)-3-Hydroxyhexadecanoyl-CoA + NAD+  (cytoplasm)
   Genes: ((WP_071526697.1 or HK54_RS07155 or HK54_RS14000 or HK54_RS11060) and unknown gene) or WP_071526697.1 or HK54_RS14000 or HK54_RS11060 or HK54_RS07155

132. 3-hydroxyadipyl-CoA dehydrogenase (NADH), EC 1.1.1.35
   (3S)-3-Hydroxyadipyl-CoA + NAD+ → H+ + NADH + 3-Oxoadipyl-CoA  (cytoplasm)
   Genes: ((HK54_RS07155 or HK54_RS11060 or HK54_RS14000 or WP_071526697.1) and unknown gene) or HK54_RS07155 or HK54_RS14000 or HK54_RS11060 or WP_071526697.1

133. Palmitoyl Coenzyme A Hydrolase
   docosanoylcoa + H2O ⇌ CoA + Behenic acid + H+  (cytoplasm)
   Genes: HK54_RS23940 or WP_004151123.1

134. Palmitoyl Coenzyme A Hydrolase, EC 3.1.2.2
   H2O + tetracosanoyl-CoA (n-C24:0CoA) ⇌ CoA + H+ + lignocerate  (cytoplasm)
   Genes: WP_004151123.1 or HK54_RS23940

135. RE3237
   H2O + nervonyl coenzyme A ⇌ CoA + H+ + nervonate  (cytoplasm)
   Genes: HK54_RS23940 or WP_004151123.1

136. RE3238
   11-cis-eicosenoyl-CoA + H2O ⇌ Eicosenoic acid + CoA + H+  (cytoplasm)
   Genes: WP_004151123.1 or HK54_RS23940

137. RE3239
   cis-13-docosenoyl-CoA + H2O ⇌ CoA + docosenoic acid (C22:1) + H+  (cytoplasm)
   Genes: HK54_RS23940 or WP_004151123.1

Genes: HK54_RS18185, HK54_RS19905, HK54_RS20345, HK54_RS00610, HK54_RS00350, HK54_RS00360, HK54_RS26305, HK54_RS00340, HK54_RS11105, HK54_RS15310, WP_004151338.1, HK54_RS15300, HK54_RS17695, HK54_RS11060, HK54_RS14000, WP_002910904.1, HK54_RS01130, WP_004150815.1, HK54_RS07155, WP_071526697.1, HK54_RS23940, WP_004151123.1